A KEGG organism pathway
Organism: Polynucleobacter sp. KF022 (Prokaryotes > Bacteria > Betaproteobacteria > Polynucleobacter)
Genes are placed on KEGG's reference pathway by orthology. The organism may not use every step.
Only part of this genome's gene assignments is listed here.

Reactions:
Hydrogen selenide => Selenophosphoric acid. ATP + Hydrogen selenide + H2O <=> AMP + Selenophosphoric acid + Orthophosphate (R03595, EC 2.7.9.3). Catalysed by selenide, water dikinase: selD (PKF022_06690).
Selenohomocysteine => L-Selenomethionine. Selenohomocysteine + 5-Methyltetrahydropteroyltri-L-glutamate <=> L-Selenomethionine + Tetrahydropteroyltri-L-glutamate (R09365, EC 2.1.1.13). Catalysed by 5-methyltetrahydrofolate--homocysteine methyltransferase: metH1 (PKF022_17790), metH2 (PKF022_17800).

Name of this pathway: Selenocompound metabolism - Polynucleobacter sp. KF022
KEGG pathway polk00450
Class: Metabolism > Metabolism of other amino acids
